Choline/ethanolaminephosphotransferase 1 (gene CEPT1, UniProt Q9Y6K0, HMDBP03349, locus 1p13.3); also called hCEPT1 (part 6 of 18)

Organism: Homo sapiens

Pathways:
Phosphatidylethanolamine Biosynthesis PE(20:4(5Z,8Z,11Z,14Z)/18:0) (SMP15553); Phosphatidylethanolamine Biosynthesis PE(20:4(5Z,8Z,11Z,14Z)/18:1(11Z)) (SMP15554); Phosphatidylethanolamine Biosynthesis PE(20:4(5Z,8Z,11Z,14Z)/18:1(9Z)) (SMP15555); Phosphatidylethanolamine Biosynthesis PE(20:4(5Z,8Z,11Z,14Z)/18:2(9Z,12Z)) (SMP15556); Phosphatidylethanolamine Biosynthesis PE(20:4(5Z,8Z,11Z,14Z)/18:3(6Z,9Z,12Z)) (SMP15557); Phosphatidylethanolamine Biosynthesis PE(20:4(5Z,8Z,11Z,14Z)/18:3(9Z,12Z,15Z)) (SMP15558); Phosphatidylethanolamine Biosynthesis PE(20:4(5Z,8Z,11Z,14Z)/18:4(6Z,9Z,12Z,15Z)) (SMP15559); Phosphatidylethanolamine Biosynthesis PE(20:4(5Z,8Z,11Z,14Z)/20:0) (SMP15560); Phosphatidylethanolamine Biosynthesis PE(20:4(5Z,8Z,11Z,14Z)/20:1(11Z)) (SMP15561); Phosphatidylethanolamine Biosynthesis PE(20:4(5Z,8Z,11Z,14Z)/20:2(11Z,14Z)) (SMP15562); Phosphatidylethanolamine Biosynthesis PE(20:4(5Z,8Z,11Z,14Z)/20:3(5Z,8Z,11Z)) (SMP15563); Phosphatidylethanolamine Biosynthesis PE(20:4(5Z,8Z,11Z,14Z)/20:3(8Z,11Z,14Z)) (SMP15564); Phosphatidylethanolamine Biosynthesis PE(20:4(5Z,8Z,11Z,14Z)/20:4(5Z,8Z,11Z,14Z)) (SMP15565); Phosphatidylethanolamine Biosynthesis PE(20:4(5Z,8Z,11Z,14Z)/20:4(8Z,11Z,14Z,17Z)) (SMP15566); Phosphatidylethanolamine Biosynthesis PE(20:4(5Z,8Z,11Z,14Z)/20:5(5Z,8Z,11Z,14Z,17Z)) (SMP15567); Phosphatidylethanolamine Biosynthesis PE(20:4(5Z,8Z,11Z,14Z)/22:0) (SMP15568); Phosphatidylethanolamine Biosynthesis PE(20:4(5Z,8Z,11Z,14Z)/22:1(13Z)) (SMP15569); Phosphatidylethanolamine Biosynthesis PE(20:4(5Z,8Z,11Z,14Z)/22:2(13Z,16Z)) (SMP15570); Phosphatidylethanolamine Biosynthesis PE(20:4(5Z,8Z,11Z,14Z)/22:4(7Z,10Z,13Z,16Z)) (SMP15571); Phosphatidylethanolamine Biosynthesis PE(20:4(5Z,8Z,11Z,14Z)/22:5(4Z,7Z,10Z,13Z,16Z)) (SMP15572); Phosphatidylethanolamine Biosynthesis PE(20:4(5Z,8Z,11Z,14Z)/22:5(7Z,10Z,13Z,16Z,19Z)) (SMP15573); Phosphatidylethanolamine Biosynthesis PE(20:4(5Z,8Z,11Z,14Z)/22:6(4Z,7Z,10Z,13Z,16Z,19Z)) (SMP15574); Phosphatidylethanolamine Biosynthesis PE(20:4(5Z,8Z,11Z,14Z)/24:0) (SMP15575); Phosphatidylethanolamine Biosynthesis PE(20:4(5Z,8Z,11Z,14Z)/24:1(15Z)) (SMP15576); Phosphatidylethanolamine Biosynthesis PE(20:4(8Z,11Z,14Z,17Z)/14:0) (SMP15577); Phosphatidylethanolamine Biosynthesis PE(20:4(8Z,11Z,14Z,17Z)/14:1(9Z)) (SMP15578); Phosphatidylethanolamine Biosynthesis PE(20:4(8Z,11Z,14Z,17Z)/15:0) (SMP15579); Phosphatidylethanolamine Biosynthesis PE(20:4(8Z,11Z,14Z,17Z)/16:0) (SMP15580); Phosphatidylethanolamine Biosynthesis PE(20:4(8Z,11Z,14Z,17Z)/16:1(9Z)) (SMP15581); Phosphatidylethanolamine Biosynthesis PE(20:4(8Z,11Z,14Z,17Z)/18:0) (SMP15582); Phosphatidylethanolamine Biosynthesis PE(20:4(8Z,11Z,14Z,17Z)/18:1(11Z)) (SMP15583); Phosphatidylethanolamine Biosynthesis PE(20:4(8Z,11Z,14Z,17Z)/18:1(9Z)) (SMP15584); Phosphatidylethanolamine Biosynthesis PE(20:4(8Z,11Z,14Z,17Z)/18:2(9Z,12Z)) (SMP15585); Phosphatidylethanolamine Biosynthesis PE(20:4(8Z,11Z,14Z,17Z)/18:3(6Z,9Z,12Z)) (SMP15586); Phosphatidylethanolamine Biosynthesis PE(20:4(8Z,11Z,14Z,17Z)/18:3(9Z,12Z,15Z)) (SMP15587); Phosphatidylethanolamine Biosynthesis PE(20:4(8Z,11Z,14Z,17Z)/18:4(6Z,9Z,12Z,15Z)) (SMP15588); Phosphatidylethanolamine Biosynthesis PE(20:4(8Z,11Z,14Z,17Z)/20:0) (SMP15589); Phosphatidylethanolamine Biosynthesis PE(20:4(8Z,11Z,14Z,17Z)/20:1(11Z)) (SMP15590); Phosphatidylethanolamine Biosynthesis PE(20:4(8Z,11Z,14Z,17Z)/20:2(11Z,14Z)) (SMP15591); Phosphatidylethanolamine Biosynthesis PE(20:4(8Z,11Z,14Z,17Z)/20:3(5Z,8Z,11Z)) (SMP15592); Phosphatidylethanolamine Biosynthesis PE(20:4(8Z,11Z,14Z,17Z)/20:3(8Z,11Z,14Z)) (SMP15593); Phosphatidylethanolamine Biosynthesis PE(20:4(8Z,11Z,14Z,17Z)/20:4(5Z,8Z,11Z,14Z)) (SMP15594); Phosphatidylethanolamine Biosynthesis PE(20:4(8Z,11Z,14Z,17Z)/20:4(8Z,11Z,14Z,17Z)) (SMP15595); Phosphatidylethanolamine Biosynthesis PE(20:4(8Z,11Z,14Z,17Z)/20:5(5Z,8Z,11Z,14Z,17Z)) (SMP15596); Phosphatidylethanolamine Biosynthesis PE(20:4(8Z,11Z,14Z,17Z)/22:0) (SMP15597); Phosphatidylethanolamine Biosynthesis PE(20:4(8Z,11Z,14Z,17Z)/22:1(13Z)) (SMP15598); Phosphatidylethanolamine Biosynthesis PE(20:4(8Z,11Z,14Z,17Z)/22:2(13Z,16Z)) (SMP15599); Phosphatidylethanolamine Biosynthesis PE(20:4(8Z,11Z,14Z,17Z)/22:4(7Z,10Z,13Z,16Z)) (SMP15600); Phosphatidylethanolamine Biosynthesis PE(20:4(8Z,11Z,14Z,17Z)/22:5(4Z,7Z,10Z,13Z,16Z)) (SMP15601); Phosphatidylethanolamine Biosynthesis PE(20:4(8Z,11Z,14Z,17Z)/22:5(7Z,10Z,13Z,16Z,19Z)) (SMP15602); Phosphatidylethanolamine Biosynthesis PE(20:4(8Z,11Z,14Z,17Z)/22:6(4Z,7Z,10Z,13Z,16Z,19Z)) (SMP15603); Phosphatidylethanolamine Biosynthesis PE(20:4(8Z,11Z,14Z,17Z)/24:0) (SMP15604); Phosphatidylethanolamine Biosynthesis PE(20:4(8Z,11Z,14Z,17Z)/24:1(15Z)) (SMP15605); Phosphatidylethanolamine Biosynthesis PE(20:5(5Z,8Z,11Z,14Z,17Z)/14:0) (SMP15606); Phosphatidylethanolamine Biosynthesis PE(20:5(5Z,8Z,11Z,14Z,17Z)/14:1(9Z)) (SMP15607); Phosphatidylethanolamine Biosynthesis PE(20:5(5Z,8Z,11Z,14Z,17Z)/15:0) (SMP15608); Phosphatidylethanolamine Biosynthesis PE(20:5(5Z,8Z,11Z,14Z,17Z)/16:0) (SMP15609); Phosphatidylethanolamine Biosynthesis PE(20:5(5Z,8Z,11Z,14Z,17Z)/16:1(9Z)) (SMP15610); Phosphatidylethanolamine Biosynthesis PE(20:5(5Z,8Z,11Z,14Z,17Z)/18:0) (SMP15611); Phosphatidylethanolamine Biosynthesis PE(20:5(5Z,8Z,11Z,14Z,17Z)/18:1(11Z)) (SMP15612); Phosphatidylethanolamine Biosynthesis PE(20:5(5Z,8Z,11Z,14Z,17Z)/18:1(9Z)) (SMP15613); Phosphatidylethanolamine Biosynthesis PE(20:5(5Z,8Z,11Z,14Z,17Z)/18:2(9Z,12Z)) (SMP15614); Phosphatidylethanolamine Biosynthesis PE(20:5(5Z,8Z,11Z,14Z,17Z)/18:3(6Z,9Z,12Z)) (SMP15615); Phosphatidylethanolamine Biosynthesis PE(20:5(5Z,8Z,11Z,14Z,17Z)/18:3(9Z,12Z,15Z)) (SMP15616); Phosphatidylethanolamine Biosynthesis PE(20:5(5Z,8Z,11Z,14Z,17Z)/18:4(6Z,9Z,12Z,15Z)) (SMP15617); Phosphatidylethanolamine Biosynthesis PE(20:5(5Z,8Z,11Z,14Z,17Z)/20:0) (SMP15618); Phosphatidylethanolamine Biosynthesis PE(20:5(5Z,8Z,11Z,14Z,17Z)/20:1(11Z)) (SMP15619); Phosphatidylethanolamine Biosynthesis PE(20:5(5Z,8Z,11Z,14Z,17Z)/20:2(11Z,14Z)) (SMP15620); Phosphatidylethanolamine Biosynthesis PE(20:5(5Z,8Z,11Z,14Z,17Z)/20:3(5Z,8Z,11Z)) (SMP15621); Phosphatidylethanolamine Biosynthesis PE(20:5(5Z,8Z,11Z,14Z,17Z)/20:3(8Z,11Z,14Z)) (SMP15622); Phosphatidylethanolamine Biosynthesis PE(20:5(5Z,8Z,11Z,14Z,17Z)/20:4(5Z,8Z,11Z,14Z)) (SMP15623); Phosphatidylethanolamine Biosynthesis PE(20:5(5Z,8Z,11Z,14Z,17Z)/20:4(8Z,11Z,14Z,17Z)) (SMP15624); Phosphatidylethanolamine Biosynthesis PE(20:5(5Z,8Z,11Z,14Z,17Z)/20:5(5Z,8Z,11Z,14Z,17Z)) (SMP15625); Phosphatidylethanolamine Biosynthesis PE(20:5(5Z,8Z,11Z,14Z,17Z)/22:0) (SMP15626); Phosphatidylethanolamine Biosynthesis PE(20:5(5Z,8Z,11Z,14Z,17Z)/22:1(13Z)) (SMP15627); Phosphatidylethanolamine Biosynthesis PE(20:5(5Z,8Z,11Z,14Z,17Z)/22:2(13Z,16Z)) (SMP15628); Phosphatidylethanolamine Biosynthesis PE(20:5(5Z,8Z,11Z,14Z,17Z)/22:4(7Z,10Z,13Z,16Z)) (SMP15629); Phosphatidylethanolamine Biosynthesis PE(20:5(5Z,8Z,11Z,14Z,17Z)/22:5(4Z,7Z,10Z,13Z,16Z)) (SMP15630); Phosphatidylethanolamine Biosynthesis PE(20:5(5Z,8Z,11Z,14Z,17Z)/22:5(7Z,10Z,13Z,16Z,19Z)) (SMP15631); Phosphatidylethanolamine Biosynthesis PE(20:5(5Z,8Z,11Z,14Z,17Z)/22:6(4Z,7Z,10Z,13Z,16Z,19Z)) (SMP15632); Phosphatidylethanolamine Biosynthesis PE(20:5(5Z,8Z,11Z,14Z,17Z)/24:0) (SMP15633); Phosphatidylethanolamine Biosynthesis PE(20:5(5Z,8Z,11Z,14Z,17Z)/24:1(15Z)) (SMP15634); Phosphatidylethanolamine Biosynthesis PE(22:0/14:0) (SMP15635); Phosphatidylethanolamine Biosynthesis PE(22:0/14:1(9Z)) (SMP15636); Phosphatidylethanolamine Biosynthesis PE(22:0/15:0) (SMP15637); Phosphatidylethanolamine Biosynthesis PE(22:0/16:0) (SMP15638); Phosphatidylethanolamine Biosynthesis PE(22:0/16:1(9Z)) (SMP15639); Phosphatidylethanolamine Biosynthesis PE(22:0/18:0) (SMP15640); Phosphatidylethanolamine Biosynthesis PE(22:0/18:1(11Z)) (SMP15641); Phosphatidylethanolamine Biosynthesis PE(22:0/18:1(9Z)) (SMP15642); Phosphatidylethanolamine Biosynthesis PE(22:0/18:2(9Z,12Z)) (SMP15643); Phosphatidylethanolamine Biosynthesis PE(22:0/18:3(6Z,9Z,12Z)) (SMP15644); Phosphatidylethanolamine Biosynthesis PE(22:0/18:3(9Z,12Z,15Z)) (SMP15645); Phosphatidylethanolamine Biosynthesis PE(22:0/18:4(6Z,9Z,12Z,15Z)) (SMP15646); Phosphatidylethanolamine Biosynthesis PE(22:0/20:0) (SMP15647); Phosphatidylethanolamine Biosynthesis PE(22:0/20:1(11Z)) (SMP15648); Phosphatidylethanolamine Biosynthesis PE(22:0/20:2(11Z,14Z)) (SMP15649); Phosphatidylethanolamine Biosynthesis PE(22:0/20:3(5Z,8Z,11Z)) (SMP15650); Phosphatidylethanolamine Biosynthesis PE(22:0/20:3(8Z,11Z,14Z)) (SMP15651); Phosphatidylethanolamine Biosynthesis PE(22:0/20:4(5Z,8Z,11Z,14Z)) (SMP15652); Phosphatidylethanolamine Biosynthesis PE(22:0/20:4(8Z,11Z,14Z,17Z)) (SMP15653); Phosphatidylethanolamine Biosynthesis PE(22:0/20:5(5Z,8Z,11Z,14Z,17Z)) (SMP15654); Phosphatidylethanolamine Biosynthesis PE(22:0/22:0) (SMP15655); Phosphatidylethanolamine Biosynthesis PE(22:0/22:1(13Z)) (SMP15656); Phosphatidylethanolamine Biosynthesis PE(22:0/22:2(13Z,16Z)) (SMP15657); Phosphatidylethanolamine Biosynthesis PE(22:0/22:4(7Z,10Z,13Z,16Z)) (SMP15658); Phosphatidylethanolamine Biosynthesis PE(22:0/22:5(4Z,7Z,10Z,13Z,16Z)) (SMP15659); Phosphatidylethanolamine Biosynthesis PE(22:0/22:5(7Z,10Z,13Z,16Z,19Z)) (SMP15660); Phosphatidylethanolamine Biosynthesis PE(22:0/22:6(4Z,7Z,10Z,13Z,16Z,19Z)) (SMP15661); Phosphatidylethanolamine Biosynthesis PE(22:0/24:0) (SMP15662); Phosphatidylethanolamine Biosynthesis PE(22:0/24:1(15Z)) (SMP15663); Phosphatidylethanolamine Biosynthesis PE(22:1(13Z)/14:0) (SMP15664); Phosphatidylethanolamine Biosynthesis PE(22:1(13Z)/14:1(9Z)) (SMP15665); Phosphatidylethanolamine Biosynthesis PE(22:1(13Z)/15:0) (SMP15666); Phosphatidylethanolamine Biosynthesis PE(22:1(13Z)/16:0) (SMP15667); Phosphatidylethanolamine Biosynthesis PE(22:1(13Z)/16:1(9Z)) (SMP15668); Phosphatidylethanolamine Biosynthesis PE(22:1(13Z)/18:0) (SMP15669); Phosphatidylethanolamine Biosynthesis PE(22:1(13Z)/18:1(11Z)) (SMP15670); Phosphatidylethanolamine Biosynthesis PE(22:1(13Z)/18:1(9Z)) (SMP15671); Phosphatidylethanolamine Biosynthesis PE(22:1(13Z)/18:2(9Z,12Z)) (SMP15672); Phosphatidylethanolamine Biosynthesis PE(22:1(13Z)/18:3(6Z,9Z,12Z)) (SMP15673); Phosphatidylethanolamine Biosynthesis PE(22:1(13Z)/18:3(9Z,12Z,15Z)) (SMP15674); Phosphatidylethanolamine Biosynthesis PE(22:1(13Z)/18:4(6Z,9Z,12Z,15Z)) (SMP15675); Phosphatidylethanolamine Biosynthesis PE(22:1(13Z)/20:0) (SMP15676); Phosphatidylethanolamine Biosynthesis PE(22:1(13Z)/20:1(11Z)) (SMP15677); Phosphatidylethanolamine Biosynthesis PE(22:1(13Z)/20:2(11Z,14Z)) (SMP15678); Phosphatidylethanolamine Biosynthesis PE(22:1(13Z)/20:3(5Z,8Z,11Z)) (SMP15679); Phosphatidylethanolamine Biosynthesis PE(22:1(13Z)/20:3(8Z,11Z,14Z)) (SMP15680); Phosphatidylethanolamine Biosynthesis PE(22:1(13Z)/20:4(5Z,8Z,11Z,14Z)) (SMP15681); Phosphatidylethanolamine Biosynthesis PE(22:1(13Z)/20:4(8Z,11Z,14Z,17Z)) (SMP15682); Phosphatidylethanolamine Biosynthesis PE(22:1(13Z)/20:5(5Z,8Z,11Z,14Z,17Z)) (SMP15683); Phosphatidylethanolamine Biosynthesis PE(22:1(13Z)/22:0) (SMP15684); Phosphatidylethanolamine Biosynthesis PE(22:1(13Z)/22:1(13Z)) (SMP15685); Phosphatidylethanolamine Biosynthesis PE(22:1(13Z)/22:2(13Z,16Z)) (SMP15686); Phosphatidylethanolamine Biosynthesis PE(22:1(13Z)/22:4(7Z,10Z,13Z,16Z)) (SMP15687); Phosphatidylethanolamine Biosynthesis PE(22:1(13Z)/22:5(4Z,7Z,10Z,13Z,16Z)) (SMP15688); Phosphatidylethanolamine Biosynthesis PE(22:1(13Z)/22:5(7Z,10Z,13Z,16Z,19Z)) (SMP15689); Phosphatidylethanolamine Biosynthesis PE(22:1(13Z)/22:6(4Z,7Z,10Z,13Z,16Z,19Z)) (SMP15690); Phosphatidylethanolamine Biosynthesis PE(22:1(13Z)/24:0) (SMP15691); Phosphatidylethanolamine Biosynthesis PE(22:1(13Z)/24:1(15Z)) (SMP15692); Phosphatidylethanolamine Biosynthesis PE(22:2(13Z,16Z)/14:0) (SMP15693); Phosphatidylethanolamine Biosynthesis PE(22:2(13Z,16Z)/14:1(9Z)) (SMP15694); Phosphatidylethanolamine Biosynthesis PE(22:2(13Z,16Z)/15:0) (SMP15695); Phosphatidylethanolamine Biosynthesis PE(22:2(13Z,16Z)/16:0) (SMP15696); Phosphatidylethanolamine Biosynthesis PE(22:2(13Z,16Z)/16:1(9Z)) (SMP15697); Phosphatidylethanolamine Biosynthesis PE(22:2(13Z,16Z)/18:0) (SMP15698); Phosphatidylethanolamine Biosynthesis PE(22:2(13Z,16Z)/18:1(11Z)) (SMP15699); Phosphatidylethanolamine Biosynthesis PE(22:2(13Z,16Z)/18:1(9Z)) (SMP15700); Phosphatidylethanolamine Biosynthesis PE(22:2(13Z,16Z)/18:2(9Z,12Z)) (SMP15701); Phosphatidylethanolamine Biosynthesis PE(22:2(13Z,16Z)/18:3(6Z,9Z,12Z)) (SMP15702); Phosphatidylethanolamine Biosynthesis PE(22:2(13Z,16Z)/18:3(9Z,12Z,15Z)) (SMP15703); Phosphatidylethanolamine Biosynthesis PE(22:2(13Z,16Z)/18:4(6Z,9Z,12Z,15Z)) (SMP15704); Phosphatidylethanolamine Biosynthesis PE(22:2(13Z,16Z)/20:0) (SMP15705); Phosphatidylethanolamine Biosynthesis PE(22:2(13Z,16Z)/20:1(11Z)) (SMP15706); Phosphatidylethanolamine Biosynthesis PE(22:2(13Z,16Z)/20:2(11Z,14Z)) (SMP15707); Phosphatidylethanolamine Biosynthesis PE(22:2(13Z,16Z)/20:3(5Z,8Z,11Z)) (SMP15708); Phosphatidylethanolamine Biosynthesis PE(22:2(13Z,16Z)/20:3(8Z,11Z,14Z)) (SMP15709); Phosphatidylethanolamine Biosynthesis PE(22:2(13Z,16Z)/20:4(5Z,8Z,11Z,14Z)) (SMP15710); Phosphatidylethanolamine Biosynthesis PE(22:2(13Z,16Z)/20:4(8Z,11Z,14Z,17Z)) (SMP15711); Phosphatidylethanolamine Biosynthesis PE(22:2(13Z,16Z)/20:5(5Z,8Z,11Z,14Z,17Z)) (SMP15712); Phosphatidylethanolamine Biosynthesis PE(22:2(13Z,16Z)/22:0) (SMP15713); Phosphatidylethanolamine Biosynthesis PE(22:2(13Z,16Z)/22:1(13Z)) (SMP15714); Phosphatidylethanolamine Biosynthesis PE(22:2(13Z,16Z)/22:2(13Z,16Z)) (SMP15715); Phosphatidylethanolamine Biosynthesis PE(22:2(13Z,16Z)/22:4(7Z,10Z,13Z,16Z)) (SMP15716); Phosphatidylethanolamine Biosynthesis PE(22:2(13Z,16Z)/22:5(4Z,7Z,10Z,13Z,16Z)) (SMP15717); Phosphatidylethanolamine Biosynthesis PE(22:2(13Z,16Z)/22:5(7Z,10Z,13Z,16Z,19Z)) (SMP15718); Phosphatidylethanolamine Biosynthesis PE(22:2(13Z,16Z)/22:6(4Z,7Z,10Z,13Z,16Z,19Z)) (SMP15719); Phosphatidylethanolamine Biosynthesis PE(22:2(13Z,16Z)/24:0) (SMP15720); Phosphatidylethanolamine Biosynthesis PE(22:2(13Z,16Z)/24:1(15Z)) (SMP15721); Phosphatidylethanolamine Biosynthesis PE(22:4(7Z,10Z,13Z,16Z)/14:0) (SMP15722); Phosphatidylethanolamine Biosynthesis PE(22:4(7Z,10Z,13Z,16Z)/14:1(9Z)) (SMP15723); Phosphatidylethanolamine Biosynthesis PE(22:4(7Z,10Z,13Z,16Z)/15:0) (SMP15724); Phosphatidylethanolamine Biosynthesis PE(22:4(7Z,10Z,13Z,16Z)/16:0) (SMP15725); Phosphatidylethanolamine Biosynthesis PE(22:4(7Z,10Z,13Z,16Z)/16:1(9Z)) (SMP15726); Phosphatidylethanolamine Biosynthesis PE(22:4(7Z,10Z,13Z,16Z)/18:0) (SMP15727); Phosphatidylethanolamine Biosynthesis PE(22:4(7Z,10Z,13Z,16Z)/18:1(11Z)) (SMP15728); Phosphatidylethanolamine Biosynthesis PE(22:4(7Z,10Z,13Z,16Z)/18:1(9Z)) (SMP15729); Phosphatidylethanolamine Biosynthesis PE(22:4(7Z,10Z,13Z,16Z)/18:2(9Z,12Z)) (SMP15730); Phosphatidylethanolamine Biosynthesis PE(22:4(7Z,10Z,13Z,16Z)/18:3(6Z,9Z,12Z)) (SMP15731); Phosphatidylethanolamine Biosynthesis PE(22:4(7Z,10Z,13Z,16Z)/18:3(9Z,12Z,15Z)) (SMP15732); Phosphatidylethanolamine Biosynthesis PE(22:4(7Z,10Z,13Z,16Z)/18:4(6Z,9Z,12Z,15Z)) (SMP15733); Phosphatidylethanolamine Biosynthesis PE(22:4(7Z,10Z,13Z,16Z)/20:0) (SMP15734); Phosphatidylethanolamine Biosynthesis PE(22:4(7Z,10Z,13Z,16Z)/20:1(11Z)) (SMP15735); Phosphatidylethanolamine Biosynthesis PE(22:4(7Z,10Z,13Z,16Z)/20:2(11Z,14Z)) (SMP15736); Phosphatidylethanolamine Biosynthesis PE(22:4(7Z,10Z,13Z,16Z)/20:3(5Z,8Z,11Z)) (SMP15737); Phosphatidylethanolamine Biosynthesis PE(22:4(7Z,10Z,13Z,16Z)/20:3(8Z,11Z,14Z)) (SMP15738); Phosphatidylethanolamine Biosynthesis PE(22:4(7Z,10Z,13Z,16Z)/20:4(5Z,8Z,11Z,14Z)) (SMP15739); Phosphatidylethanolamine Biosynthesis PE(22:4(7Z,10Z,13Z,16Z)/20:4(8Z,11Z,14Z,17Z)) (SMP15740); Phosphatidylethanolamine Biosynthesis PE(22:4(7Z,10Z,13Z,16Z)/20:5(5Z,8Z,11Z,14Z,17Z)) (SMP15741); Phosphatidylethanolamine Biosynthesis PE(22:4(7Z,10Z,13Z,16Z)/22:0) (SMP15742); Phosphatidylethanolamine Biosynthesis PE(22:4(7Z,10Z,13Z,16Z)/22:1(13Z)) (SMP15743); Phosphatidylethanolamine Biosynthesis PE(22:4(7Z,10Z,13Z,16Z)/22:2(13Z,16Z)) (SMP15744); Phosphatidylethanolamine Biosynthesis PE(22:4(7Z,10Z,13Z,16Z)/22:4(7Z,10Z,13Z,16Z)) (SMP15745); Phosphatidylethanolamine Biosynthesis PE(22:4(7Z,10Z,13Z,16Z)/22:5(4Z,7Z,10Z,13Z,16Z)) (SMP15746); Phosphatidylethanolamine Biosynthesis PE(22:4(7Z,10Z,13Z,16Z)/22:5(7Z,10Z,13Z,16Z,19Z)) (SMP15747); Phosphatidylethanolamine Biosynthesis PE(22:4(7Z,10Z,13Z,16Z)/22:6(4Z,7Z,10Z,13Z,16Z,19Z)) (SMP15748); Phosphatidylethanolamine Biosynthesis PE(22:4(7Z,10Z,13Z,16Z)/24:0) (SMP15749); Phosphatidylethanolamine Biosynthesis PE(22:4(7Z,10Z,13Z,16Z)/24:1(15Z)) (SMP15750); Phosphatidylethanolamine Biosynthesis PE(22:5(4Z,7Z,10Z,13Z,16Z)/14:0) (SMP15751); Phosphatidylethanolamine Biosynthesis PE(22:5(4Z,7Z,10Z,13Z,16Z)/14:1(9Z)) (SMP15752); Phosphatidylethanolamine Biosynthesis PE(22:5(4Z,7Z,10Z,13Z,16Z)/15:0) (SMP15753); Phosphatidylethanolamine Biosynthesis PE(22:5(4Z,7Z,10Z,13Z,16Z)/16:0) (SMP15754); Phosphatidylethanolamine Biosynthesis PE(22:5(4Z,7Z,10Z,13Z,16Z)/16:1(9Z)) (SMP15755); Phosphatidylethanolamine Biosynthesis PE(22:5(4Z,7Z,10Z,13Z,16Z)/18:0) (SMP15756); Phosphatidylethanolamine Biosynthesis PE(22:5(4Z,7Z,10Z,13Z,16Z)/18:1(11Z)) (SMP15757); Phosphatidylethanolamine Biosynthesis PE(22:5(4Z,7Z,10Z,13Z,16Z)/18:1(9Z)) (SMP15758); Phosphatidylethanolamine Biosynthesis PE(22:5(4Z,7Z,10Z,13Z,16Z)/18:2(9Z,12Z)) (SMP15759); Phosphatidylethanolamine Biosynthesis PE(22:5(4Z,7Z,10Z,13Z,16Z)/18:3(6Z,9Z,12Z)) (SMP15760); Phosphatidylethanolamine Biosynthesis PE(22:5(4Z,7Z,10Z,13Z,16Z)/18:3(9Z,12Z,15Z)) (SMP15761); Phosphatidylethanolamine Biosynthesis PE(22:5(4Z,7Z,10Z,13Z,16Z)/18:4(6Z,9Z,12Z,15Z)) (SMP15762); Phosphatidylethanolamine Biosynthesis PE(22:5(4Z,7Z,10Z,13Z,16Z)/20:0) (SMP15763); Phosphatidylethanolamine Biosynthesis PE(22:5(4Z,7Z,10Z,13Z,16Z)/20:1(11Z)) (SMP15764); Phosphatidylethanolamine Biosynthesis PE(22:5(4Z,7Z,10Z,13Z,16Z)/20:2(11Z,14Z)) (SMP15765); Phosphatidylethanolamine Biosynthesis PE(22:5(4Z,7Z,10Z,13Z,16Z)/20:3(5Z,8Z,11Z)) (SMP15766); Phosphatidylethanolamine Biosynthesis PE(22:5(4Z,7Z,10Z,13Z,16Z)/20:3(8Z,11Z,14Z)) (SMP15767); Phosphatidylethanolamine Biosynthesis PE(22:5(4Z,7Z,10Z,13Z,16Z)/20:4(5Z,8Z,11Z,14Z)) (SMP15768); Phosphatidylethanolamine Biosynthesis PE(22:5(4Z,7Z,10Z,13Z,16Z)/20:4(8Z,11Z,14Z,17Z)) (SMP15769); Phosphatidylethanolamine Biosynthesis PE(22:5(4Z,7Z,10Z,13Z,16Z)/20:5(5Z,8Z,11Z,14Z,17Z)) (SMP15770); Phosphatidylethanolamine Biosynthesis PE(22:5(4Z,7Z,10Z,13Z,16Z)/22:0) (SMP15771); Phosphatidylethanolamine Biosynthesis PE(22:5(4Z,7Z,10Z,13Z,16Z)/22:1(13Z)) (SMP15772); Phosphatidylethanolamine Biosynthesis PE(22:5(4Z,7Z,10Z,13Z,16Z)/22:2(13Z,16Z)) (SMP15773); Phosphatidylethanolamine Biosynthesis PE(22:5(4Z,7Z,10Z,13Z,16Z)/22:4(7Z,10Z,13Z,16Z)) (SMP15774); Phosphatidylethanolamine Biosynthesis PE(22:5(4Z,7Z,10Z,13Z,16Z)/22:5(4Z,7Z,10Z,13Z,16Z)) (SMP15775); Phosphatidylethanolamine Biosynthesis PE(22:5(4Z,7Z,10Z,13Z,16Z)/22:5(7Z,10Z,13Z,16Z,19Z)) (SMP15776); Phosphatidylethanolamine Biosynthesis PE(22:5(4Z,7Z,10Z,13Z,16Z)/22:6(4Z,7Z,10Z,13Z,16Z,19Z)) (SMP15777); Phosphatidylethanolamine Biosynthesis PE(22:5(4Z,7Z,10Z,13Z,16Z)/24:0) (SMP15778); Phosphatidylethanolamine Biosynthesis PE(22:5(4Z,7Z,10Z,13Z,16Z)/24:1(15Z)) (SMP15779); Phosphatidylethanolamine Biosynthesis PE(22:5(7Z,10Z,13Z,16Z,19Z)/14:0) (SMP15780); Phosphatidylethanolamine Biosynthesis PE(22:5(7Z,10Z,13Z,16Z,19Z)/14:1(9Z)) (SMP15781); Phosphatidylethanolamine Biosynthesis PE(22:5(7Z,10Z,13Z,16Z,19Z)/15:0) (SMP15782); Phosphatidylethanolamine Biosynthesis PE(22:5(7Z,10Z,13Z,16Z,19Z)/16:0) (SMP15783); Phosphatidylethanolamine Biosynthesis PE(22:5(7Z,10Z,13Z,16Z,19Z)/16:1(9Z)) (SMP15784); Phosphatidylethanolamine Biosynthesis PE(22:5(7Z,10Z,13Z,16Z,19Z)/18:0) (SMP15785); Phosphatidylethanolamine Biosynthesis PE(22:5(7Z,10Z,13Z,16Z,19Z)/18:1(11Z)) (SMP15786); Phosphatidylethanolamine Biosynthesis PE(22:5(7Z,10Z,13Z,16Z,19Z)/18:1(9Z)) (SMP15787); Phosphatidylethanolamine Biosynthesis PE(22:5(7Z,10Z,13Z,16Z,19Z)/18:2(9Z,12Z)) (SMP15788); Phosphatidylethanolamine Biosynthesis PE(22:5(7Z,10Z,13Z,16Z,19Z)/18:3(6Z,9Z,12Z)) (SMP15789); Phosphatidylethanolamine Biosynthesis PE(22:5(7Z,10Z,13Z,16Z,19Z)/18:3(9Z,12Z,15Z)) (SMP15790); Phosphatidylethanolamine Biosynthesis PE(22:5(7Z,10Z,13Z,16Z,19Z)/18:4(6Z,9Z,12Z,15Z)) (SMP15791); Phosphatidylethanolamine Biosynthesis PE(22:5(7Z,10Z,13Z,16Z,19Z)/20:0) (SMP15792)